Cell wall biosynthesis in Staphylococcus aureus subsp aureus CIG1096
Subsystem of AGORA2 Staphylococcus aureus subsp aureus CIG1096, a genome-scale metabolic model of Staphylococcus aureus subsp aureus CIG1096, version 2.01. It holds 74 reactions and 32 genes.

- N-Acetyl-beta-D-mannosaminyl-1,4-N-acetyl-D- glucosaminyldiphosphoundecaprenol + 45 CDPglycerol <-> 45 CMP + 45 H+ + Prenol-45n teichoic acid in the cytosol. CDP-glycerol polyglycerophosphate glycerophosphotransferase, encoded by SACIG1096_RS10080 and unknown gene.
- 45 D-alanine + 45 ATP + Prenol-45n teichoic acid -> 45 AMP + 45 H2O + 45 Diphosphate + Prenol-45n teichoic acid-alanine substituted in the cytosol. D-alanine-polyphosphoribitol ligase, encoded by SACIG1096_RS11380 and SACIG1096_RS11390 and SACIG1096_RS11385 and SACIG1096_RS11395.
- Peptidoglycan polymer (n-1 subunits) + Prenol-45n teichoic acid-alanine substituted <-> glycerol teichoic acid (n=45), linked, D-ala substituted + Undecaprenyl phosphate in the cytosol. Teichoic acid D-alanine substituted export, encoded by (SACIG1096_RS10070 or SACIG1096_RS16405) and (SACIG1096_RS10075 or SACIG1096_RS16400).
- UDP-N-acetyl-alpha-D-glucosamine(2-) + Undecaprenyl phosphate -> UMP + Undecaprenyl diphospho N-acetyl-glucosamine in the cytosol. UDP-N-acetylglucosamine:undecaprenylphosphate N-acetylglucosamine -1-phosphate transferase (EC 2.7.8.33), encoded by SACIG1096_RS10605.
- H2O + 30 UDP-N-acetyl-D-galactosamine(2-) + 30 UDPglucose <-> minor teichoic acid (acetylgalactosamine glucose phosphate, n=30) + 30 UDP + 30 UMP in the cytosol. Minor teichoic acid synthesis (n=30), no gene assigned.
- 45 UDP-N-acetyl-D-galactosamine(2-) + 45 UDP-D-glucuronate <-> 45 H+ + teichuronic acid (GlcA + GalNac, 45 repeating unit) + 45 UDP + 45 UMP in the cytosol. teichuronic acid n=45 unlinked GalNAc-GlcA repeated, encoded by unknown genes and SACIG1096_RS07650 and unknown genes.
- UDP-N-acetylmuramoyl-L-alanyl-gamma-D-glutamyl-L-lysyl-D-alanyl-D-alanine + Undecaprenyl phosphate -> Undecaprenyl-diphospho-N-acetylmuramoyl-L-alanyl-gamma-D-glutamyl-L-lysyl-D-alanyl-D-alanine + UMP in the cytosol. phospho-N-acetylmuramoyl-pentapeptide-transferase (gamma-glutamate) (EC 2.7.8.13), encoded by SACIG1096_RS12590.
- Undecaprenyl-diphospho-N-acetylmuramoyl-L-alanyl-gamma-D-glutamyl-L-lysyl-D-alanyl-D-alanine + UDP-N-acetyl-alpha-D-glucosamine(2-) -> H+ + Undecaprenyl-diphospho-N-acetylmuramoyl-(N-acetylglucosamine)-L-alanyl-gamma-D-glutamyl-L-lysyl-D-alanyl-D-alanine + UDP in the cytosol. UDP-N-acetylglucosamine-N-acetylmuramyl-(pentapeptide)pyrophosphoryl-undecaprenol N-acetylglucosamine transferase (EC 2.4.1.227), encoded by SACIG1096_RS13740.
- ATP + Ammonium + Undecaprenyl-diphospho-N-acetylmuramoyl-(N-acetylglucosamine)-L-alanyl-gamma-D-glutamyl-L-lysyl-D-alanyl-D-alanine -> ADP + H+ + phosphate + Undecaprenyl-diphospho-N-acetylmuramoyl-(N-acetylglucosamine)-L-alanyl-D-isoglutaminyl-L-lysyl-D-alanyl-D-alanine in the cytosol. glutamine synthetase (uaaGgla) (EC 6.3.1.2), encoded by SACIG1096_RS13220.
- Undecaprenyl phosphate + UDP-N-acetylmuramoyl-L-alanyl-D-glutamyl-meso-2,6-diaminopimeloyl-D-alanyl-D-alanine -> Undecaprenyl-diphospho-N-acetylmuramoyl-L-alanyl-D-glutamyl-meso-2,6-diaminopimeloyl-D-alanyl-D-alanine + UMP in the cytosol. phospho-N-acetylmuramoyl-pentapeptide-transferase (meso-2,6-diaminopimelate) (EC 2.7.8.13), encoded by SACIG1096_RS12590.
- UDP-N-acetyl-alpha-D-glucosamine(2-) + Undecaprenyl-diphospho-N-acetylmuramoyl-L-alanyl-D-glutamyl-meso-2,6-diaminopimeloyl-D-alanyl-D-alanine -> H+ + Undecaprenyl-diphospho-N-acetylmuramoyl-(N-acetylglucosamine)-L-ala-D-glu-meso-2,6-diaminopimeloyl-D-ala-D-ala + UDP in the cytosol. UDP-N-acetylglucosamine-N-acetylmuramyl-(pentapeptide)pyrophosphoryl-undecaprenol N-acetylglucosamine transferase (EC 2.4.1.227), encoded by SACIG1096_RS13740.
- ATP + Ammonium + Undecaprenyl-diphospho-N-acetylmuramoyl-(N-acetylglucosamine)-L-ala-D-glu-meso-2,6-diaminopimeloyl-D-ala-D-ala -> ADP + H+ + phosphate + Undecaprenyl-diphospho-N-acetylmuramoyl-(N-acetylglucosamine)-L-alanyl-D-glutaminyl-meso-2,6-diaminopimeloyl-D-alanyl-D-alanine in the cytosol. glutamine synthetase (uaagmda) (EC 6.3.1.2), encoded by SACIG1096_RS13220.
- Peptidoglycan polymer (n-1 subunits) + H+ + Undecaprenyl-diphospho-N-acetylmuramoyl-(N-acetylglucosamine)-L-ala-D-glu-meso-2,6-diaminopimeloyl-D-ala-D-ala -> Peptidoglycan polymer (n subunits) + CO2 + Undecaprenyl diphosphate in the cytosol. Peptidoglycan subunit synthesis, encoded by SACIG1096_RS13895 or SACIG1096_RS15570.
- H2O + Undecaprenyl diphosphate -> H+ + phosphate + Undecaprenyl phosphate in the cytosol. undecaprenyl-diphosphatase (EC 3.6.1.27), encoded by SACIG1096_RS10295.
- Peptidoglycan polymer (n-1 subunits) + Prenol-45n teichoic acid-glucose substituted <-> glycerol teichoic acid (n=45), linked, glucose substituted + Undecaprenyl phosphate in the cytosol. Teichoic acid glucose substituted export, encoded by (SACIG1096_RS10075 or SACIG1096_RS16400) and (SACIG1096_RS10070 or SACIG1096_RS16405).
- Peptidoglycan polymer (n-1 subunits) + Prenol-45n teichoic acid <-> glycerol teichoic acid (n=45), linked, unsubstituted + Undecaprenyl phosphate in the cytosol. Teichoic acid unsubstituted export, encoded by (SACIG1096_RS10075 or SACIG1096_RS16400) and (SACIG1096_RS10070 or SACIG1096_RS16405).
- Prenol-45n teichoic acid + 45 UDPglucose <-> 45 H+ + Prenol-45n teichoic acid-glucose substituted + 45 UDP in the cytosol. Polyglycerol-phosphate alpha-glucosyltransferase, encoded by SACIG1096_RS09720 or SACIG1096_RS18295 or SACIG1096_RS09715.
- Acetyl-CoA + D-Glucosamine 1-phosphate -> N-Acetyl-D-glucosamine 1-phosphate + CoA + H+ in the cytosol. glucosamine-1-phosphate N-acetyltransferase (EC 2.3.1.157), encoded by 931443.3.1003_5_4.peg.
- ATP + Ammonium + Undecaprenyl-diphospho-N-acetylmuramoyl-(N-acetylglucosamine)-L-alanyl-D-glutamyl-L-lysyl-D-alanyl-D-alanine -> ADP + H+ + phosphate + Undecaprenyl-diphospho-N-acetylmuramoyl-(N-acetylglucosamine)-L-alanyl-D-glutaminyl-L-lysyl-D-alanyl-D-alanine in the cytosol. glutamine synthetase (uaaAgld) (EC 6.3.1.2), encoded by SACIG1096_RS13220.
- Glycerol 3-phosphate + fa6coa,Iso-C16:0 CoA Isohexadecanoyl-CoA <-> 1-hexadecanoyl-sn-glycerol 3-phosphate + CoA in the cytosol. Hexadecanoyl(palmitoyl)-glycerol-3-phosphate O-acyltransferase, encoded by SACIG1096_RS13425 and SACIG1096_RS12815.
- 1,2-Diisoheptadecanoyl-sn-glycerol + UDPglucose <-> H+ + Monoglucosyl-1,2 diisoheptadecanoylglycerol + UDP in the cytosol. isoheptadecanoyl-UDP-glucosyltransferase (monoglucosyl), encoded by SACIG1096_RS11775.
- Monoglucosyl-1,2 diisoheptadecanoylglycerol + UDPglucose <-> Diglucosyl-1,2 diisoheptadecanoylglycerol + H+ + UDP in the cytosol. isoheptadecanoyl-UDP-glucosyltransferase (diglucosyl), encoded by SACIG1096_RS11775.
- 24 CDPglycerol + Diglucosyl-1,2 diisoheptadecanoylglycerol <-> 24 CMP + 24 H+ + Isoheptadecanoyllipoteichoic acid (n=24), linked, unsubstituted in the cytosol. isoheptadecanoyl-lipoteichoic acid synthesis (n=24), linked, unsubstituted (EC 2.7.8.12), no gene assigned.
- Isoheptadecanoyllipoteichoic acid (n=24), linked, unsubstituted + 24 UDPglucose <-> 24 H+ + Isoheptadecanoyllipoteichoic acid (n=24), linked, glucose substituted + 24 UDP in the cytosol. Isoheptadecanoyl-lipoteichoic acid synthesis n=24 linked glucose substituted, encoded by SACIG1096_RS09720 or SACIG1096_RS18295 or SACIG1096_RS09715.
- 24 D-alanine + 24 ATP + Isoheptadecanoyllipoteichoic acid (n=24), linked, unsubstituted -> 24 AMP + 24 H2O + Isoheptadecanoyllipoteichoic acid (n=24), linked, D-alanine substituted + 24 Diphosphate in the cytosol. Isoheptadecanoyl-lipoteichoic acid synthesis n=24 unlinked D-alanine substituted, encoded by SACIG1096_RS11395.
- Isoheptadecanoyllipoteichoic acid (n=24), linked, unsubstituted + 24 UDP-N-acetyl-alpha-D-glucosamine(2-) <-> 24 H+ + Isoheptadecanoyllipoteichoic acid (n=24), linked, N-acetyl-D-glucosamine + 24 UDP in the cytosol. isoheptadecanoyl-lipoteichoic acid synthesis (n=24), linked, N-acetylglucosamine substituted (EC 2.7.8.-), encoded by SACIG1096_RS10605.
- 1,2-Diisopentadecanoyl-sn-glycerol + UDPglucose <-> H+ + Monoglucosyl-1,2 diisopentadecanoylglycerol + UDP in the cytosol. isopentadecanoyl-UDP-glucosyltransferase (monoglucosyl), encoded by SACIG1096_RS11775.
- Monoglucosyl-1,2 diisopentadecanoylglycerol + UDPglucose <-> Diglucosyl-1,2 diisopentadecanoylglycerol + H+ + UDP in the cytosol. isopentadecanoyl-UDP-glucosyltransferase (diglucosyl), encoded by SACIG1096_RS11775.
- 1,2-Diisotetradecanoyl-sn-glycerol + UDPglucose <-> H+ + Monoglucosyl-1,2 diisotetradecanoylglycerol + UDP in the cytosol. isotetradecanoyl-UDP-glucosyltransferase (monoglucosyl), encoded by SACIG1096_RS11775.
- Monoglucosyl-1,2 diisotetradecanoylglycerol + UDPglucose <-> Diglucosyl-1,2 diisotetradecanoylglycerol + H+ + UDP in the cytosol. isotetradecanoyl-UDP-glucosyltransferase (diglucosyl), encoded by SACIG1096_RS11775.
- 1,2-Diisohexadecanoyl-sn-glycerol + UDPglucose <-> H+ + Monoglucosyl-1,2 diisohexadecanoylglycerol + UDP in the cytosol. isohexadecanoyl-UDP-glucosyltransferase (monoglucosyl), encoded by SACIG1096_RS11775.
- Monoglucosyl-1,2 diisohexadecanoylglycerol + UDPglucose <-> Diglucosyl-1,2 diisohexadecanoylglycerol + H+ + UDP in the cytosol. isohexadecanoyl-UDP-glucosyltransferase (diglucosyl), encoded by SACIG1096_RS11775.
- 1,2-Diacyl-sn-glycerol (ditetradecanoyl, n-C14:0) + UDPglucose <-> H+ + Monoglucosyl-1,2 dimyristoylglycerol + UDP in the cytosol. Myristoyl-UDP-glucosyltransferase monoglucosyl, encoded by SACIG1096_RS11775.
- Monoglucosyl-1,2 dimyristoylglycerol + UDPglucose <-> Diglucosyl-1,2 dimyristoylglycerol + H+ + UDP in the cytosol. Myristoyl-UDP-glucosyltransferase diglucosyl, encoded by SACIG1096_RS11775.
- D-Glucosamine 1-phosphate <-> D-Glucosamine 6-phosphate in the cytosol. phosphoglucosamine mutase (EC 5.4.2.10), encoded by 931443.3.2682_3.peg or 931443.3.321_3.peg.
- 1,2-Diacyl-sn-glycerol (dihexadecanoyl, n-C16:0) + UDPglucose <-> H+ + Monoglucosyl-1,2 dipalmitoylglycerol + UDP in the cytosol. Palmitoyl-UDP-glucosyltransferase monoglucosyl, encoded by SACIG1096_RS11775.
- Monoglucosyl-1,2 dipalmitoylglycerol + UDPglucose <-> Diglucosyl-1,2 dipalmitoylglycerol + H+ + UDP in the cytosol. Palmitoyl-UDP-glucosyltransferase diglucosyl, encoded by SACIG1096_RS11775.
- Glycerol 3-phosphate + Stearoyl-CoA (n-C18:0CoA) -> 1-octadecanoyl-sn-glycerol 3-phosphate + CoA in the cytosol. Stearoyl-glycerol-3-phosphate O-acyltransferase, encoded by SACIG1096_RS12815 and SACIG1096_RS13425.
- 1,2-Diacyl-sn-glycerol (dioctadecanoyl, n-C18:0) + UDPglucose -> H+ + Monoglucosyl-1,2 distearoylglycerol + UDP in the cytosol. Stearoyl-UDP-glucosyltransferase monoglucosyl, encoded by SACIG1096_RS11775.
- Monoglucosyl-1,2 distearoylglycerol + UDPglucose -> Diglucosyl-1,2 distearoylglycerol + H+ + UDP in the cytosol. Stearoyl-UDP-glucosyltransferase diglucosyl, encoded by SACIG1096_RS11775.
- 24 CDPglycerol + Diglucosyl-1,2 distearoylglycerol <-> 24 CMP + 24 H+ + Stearoyllipoteichoic acid (n=24), linked, unsubstituted in the cytosol. stearoyl-lipoteichoic acid synthesis (n=24), linked, unsubstituted (EC 2.7.8.12), no gene assigned.
- Stearoyllipoteichoic acid (n=24), linked, unsubstituted + 24 UDPglucose <-> 24 H+ + Stearoyllipoteichoic acid (n=24), linked, glucose substituted + 24 UDP in the cytosol. Stearoyl-lipoteichoic acsd synthesis n=24 linked glucose substituted, encoded by SACIG1096_RS09720 or SACIG1096_RS09715 or SACIG1096_RS18295.
- 24 D-alanine + 24 ATP + Stearoyllipoteichoic acid (n=24), linked, unsubstituted -> 24 AMP + 24 H2O + 24 Diphosphate + Stearoyllipoteichoic acid (n=24), linked, D-alanine substituted in the cytosol. Stearoyl-lipoteichoic acid synthesis n=24 unlinked D-alanine substituted, encoded by SACIG1096_RS11395.
- Stearoyllipoteichoic acid (n=24), linked, unsubstituted + 24 UDP-N-acetyl-alpha-D-glucosamine(2-) <-> 24 H+ + Stearoyllipoteichoic acid (n=24), linked, N-acetyl-D-glucosamine + 24 UDP in the cytosol. stearoyl-lipoteichoic acid synthesis (n=24), linked, N-acetylglucosamine substituted (EC 2.7.8.-), encoded by SACIG1096_RS10605.
- Glycerol 3-phosphate + Tetradecanoyl-CoA (n-C14:0CoA) <-> 1-tetradecanoyl-sn-glycerol 3-phosphate + CoA in the cytosol. Tetradecanoyl-CoA(myristoyl)-glycerol-3-phosphate O-acyltransferase, encoded by SACIG1096_RS13425 and SACIG1096_RS12815.
- 24 CDPglycerol + Diglucosyl-1,2 dianteisoheptadecanoylglycerol <-> Anteisoheptadecanoyllipoteichoic acid (n=24), linked, unsubstituted + 24 CMP + 24 H+ in the cytosol. anteisoheptadecanoyl-lipoteichoic acid synthesis (n=24), linked, unsubstituted (EC 2.7.8.12), no gene assigned.
- Anteisoheptadecanoyllipoteichoic acid (n=24), linked, unsubstituted + 24 UDPglucose <-> Anteisoheptadecanoyllipoteichoic acid (n=24), linked, glucose substituted + 24 H+ + 24 UDP in the cytosol. Anteisoheptadecanoyl-lipoteichoic acid synthesis n=24 linked glucose substituted, encoded by SACIG1096_RS18295 or SACIG1096_RS09715 or SACIG1096_RS09720.
- Anteisoheptadecanoyllipoteichoic acid (n=24), linked, unsubstituted + 24 D-alanine + 24 ATP -> Anteisoheptadecanoyllipoteichoic acid (n=24), linked, D-alanine substituted + 24 AMP + 24 H2O + 24 Diphosphate in the cytosol. Anteisoheptadecanoyl-lipoteichoic acid synthesis n=24 unlinked D-alanine substituted, encoded by SACIG1096_RS11395.
- Anteisoheptadecanoyllipoteichoic acid (n=24), linked, unsubstituted + 24 UDP-N-acetyl-alpha-D-glucosamine(2-) <-> Anteisoheptadecanoyllipoteichoic acid (n=24), linked, N-acetyl-D-glucosamine + 24 H+ + 24 UDP in the cytosol. anteisoheptadecanoyl-lipoteichoic acid synthesis (n=24), linked, N-acetylglucosamine substituted (EC 2.7.8.-), encoded by SACIG1096_RS10605.
- Myristoyllipoteichoic acid (n=24), linked, unsubstituted + 24 UDPglucose <-> 24 H+ + Myristoyllipoteichoic acid (n=24), linked, glucose substituted + 24 UDP in the cytosol. Myristoyl-lipoteichoic acid synthesis n=24 linked glucose substituted, encoded by SACIG1096_RS18295 or SACIG1096_RS09715 or SACIG1096_RS09720.
- Palmitoyllipoteichoic acid (n=24), linked, unsubstituted + 24 UDPglucose <-> 24 H+ + Palmitoyllipoteichoic acid (n=24), linked, glucose substituted + 24 UDP in the cytosol. Palmitoyl-lipoteichoic acid synthesis n=24 linked glucose substituted, encoded by SACIG1096_RS18295 or SACIG1096_RS09715 or SACIG1096_RS09720.
- Anteisopentadecanoyllipoteichoic acid (n=24), linked, unsubstituted + 24 UDPglucose <-> Anteisopentadecanoyllipoteichoic acid (n=24), linked, glucose substituted + 24 H+ + 24 UDP in the cytosol. Anteisopentadecanoyl-lipoteichoic acid synthesis n=24 linked glucose substituted, encoded by SACIG1096_RS09720 or SACIG1096_RS18295 or SACIG1096_RS09715.
- Isotetradecanoyllipoteichoic acid (n=24), linked, unsubstituted + 24 UDPglucose <-> 24 H+ + Isotetradecanoyllipoteichoic acid (n=24), linked, glucose substituted + 24 UDP in the cytosol. Isotetradecanoyl-lipoteichoic acid synthesis n=24 linked glucose substituted, encoded by SACIG1096_RS09715 or SACIG1096_RS18295 or SACIG1096_RS09720.
- Isopentadecanoyllipoteichoic acid (n=24), linked, unsubstituted + 24 UDPglucose <-> 24 H+ + Isopentadecanoyllipoteichoic acid (n=24), linked, glucose substituted + 24 UDP in the cytosol. Isopentadecanoyl-lipoteichoic acid synthesis n=24 linked glucose substituted, encoded by SACIG1096_RS09720 or SACIG1096_RS18295 or SACIG1096_RS09715.
- Isohexadecanoyllipoteichoic acid (n=24), linked, unsubstituted + 24 UDPglucose <-> 24 H+ + Isohexadecanoyllipoteichoic acid (n=24), linked, glucose substituted + 24 UDP in the cytosol. Isohexadecanoyl-lipoteichoic acid synthesis n=24 linked glucose substituted, encoded by SACIG1096_RS09715 or SACIG1096_RS18295 or SACIG1096_RS09720.
- 24 D-alanine + 24 ATP + Myristoyllipoteichoic acid (n=24), linked, unsubstituted -> 24 AMP + 24 H2O + Myristoyllipoteichoic acid (n=24), linked, D-alanine substituted + 24 Diphosphate in the cytosol. Myristoyl-lipoteichoic acid synthesis n=24 unlinked D-alanine substituted, encoded by SACIG1096_RS11395.
- 24 D-alanine + 24 ATP + Palmitoyllipoteichoic acid (n=24), linked, unsubstituted -> 24 AMP + 24 H2O + Palmitoyllipoteichoic acid (n=24), linked, D-alanine substituted + 24 Diphosphate in the cytosol. Palmitoyl-lipoteichoic acid synthesis n=24 unlinked D-alanine substituted, encoded by SACIG1096_RS11395.
- Anteisopentadecanoyllipoteichoic acid (n=24), linked, unsubstituted + 24 D-alanine + 24 ATP -> Anteisopentadecanoyllipoteichoic acid (n=24), linked, D-alanine substituted + 24 AMP + 24 H2O + 24 Diphosphate in the cytosol. Anteisopentadecanoyl-lipoteichoic acid synthesis n=24 unlinked D-alanine substituted, encoded by SACIG1096_RS11395.
- 24 D-alanine + 24 ATP + Isotetradecanoyllipoteichoic acid (n=24), linked, unsubstituted -> 24 AMP + 24 H2O + Isotetradecanoyllipoteichoic acid (n=24), linked, D-alanine substituted + 24 Diphosphate in the cytosol. Isotetradecanoyl-lipoteichoic acid synthesis n=24 unlinked D-alanine substituted, encoded by SACIG1096_RS11395.
- 24 D-alanine + 24 ATP + Isopentadecanoyllipoteichoic acid (n=24), linked, unsubstituted -> 24 AMP + 24 H2O + Isopentadecanoyllipoteichoic acid (n=24), linked, D-alanine substituted + 24 Diphosphate in the cytosol. Isopentadecanoyl-lipoteichoic acid synthesis n=24 unlinked D-alanine substituted, encoded by SACIG1096_RS11395.
- 24 D-alanine + 24 ATP + Isohexadecanoyllipoteichoic acid (n=24), linked, unsubstituted -> 24 AMP + 24 H2O + Isohexadecanoyllipoteichoic acid (n=24), linked, D-alanine substituted + 24 Diphosphate in the cytosol. Isohexadecanoyl-lipoteichoic acid synthesis n=24 unlinked D-alanine substituted, encoded by SACIG1096_RS11395.
- Myristoyllipoteichoic acid (n=24), linked, unsubstituted + 24 UDP-N-acetyl-alpha-D-glucosamine(2-) <-> 24 H+ + Myristoyllipoteichoic acid (n=24), linked, N-acetyl-D-glucosamine + 24 UDP in the cytosol. myristoyl-lipoteichoic acid synthesis (n=24), linked, N-acetylglucosamine substituted (EC 2.7.8.-), encoded by SACIG1096_RS10605.
- Palmitoyllipoteichoic acid (n=24), linked, unsubstituted + 24 UDP-N-acetyl-alpha-D-glucosamine(2-) <-> 24 H+ + Palmitoyllipoteichoic acid (n=24), linked, N-acetyl-D-glucosamine + 24 UDP in the cytosol. palmitoyl-lipoteichoic acid synthesis (n=24), linked, N-acetylglucosamine substituted (EC 2.7.8.-), encoded by SACIG1096_RS10605.
- Anteisopentadecanoyllipoteichoic acid (n=24), linked, unsubstituted + 24 UDP-N-acetyl-alpha-D-glucosamine(2-) <-> Anteisopentadecanoyllipoteichoic acid (n=24), linked, N-acetyl-D-glucosamine + 24 H+ + 24 UDP in the cytosol. anteisopentadecanoyl-lipoteichoic acid synthesis (n=24), linked, N-acetylglucosamine substituted (EC 2.7.8.-), encoded by SACIG1096_RS10605.
- Isotetradecanoyllipoteichoic acid (n=24), linked, unsubstituted + 24 UDP-N-acetyl-alpha-D-glucosamine(2-) <-> 24 H+ + Isotetradecanoyllipoteichoic acid (n=24), linked, N-acetyl-D-glucosamine + 24 UDP in the cytosol. isotetradecanoyl-lipoteichoic acid synthesis (n=24), linked, N-acetylglucosamine substituted (EC 2.7.8.-), encoded by SACIG1096_RS10605.
- Isopentadecanoyllipoteichoic acid (n=24), linked, unsubstituted + 24 UDP-N-acetyl-alpha-D-glucosamine(2-) <-> 24 H+ + Isopentadecanoyllipoteichoic acid (n=24), linked, N-acetyl-D-glucosamine + 24 UDP in the cytosol. isopentadecanoyl-lipoteichoic acid synthesis (n=24), linked, N-acetylglucosamine substituted (EC 2.7.8.-), encoded by SACIG1096_RS10605.
- Isohexadecanoyllipoteichoic acid (n=24), linked, unsubstituted + 24 UDP-N-acetyl-alpha-D-glucosamine(2-) <-> 24 H+ + Isohexadecanoyllipoteichoic acid (n=24), linked, N-acetyl-D-glucosamine + 24 UDP in the cytosol. isohexadecanoyl-lipoteichoic acid synthesis (n=24), linked, N-acetylglucosamine substituted (EC 2.7.8.-), encoded by SACIG1096_RS10605.
- H+ + NADPH + UDP-N-acetyl-3-O-(1-carboxyvinyl)-D-glucosamine -> NADP+ + UDP-N-acetylmuramate in the cytosol. UDP-N-acetylenolpyruvoylglucosamine reductase (EC 1.1.1.158), encoded by SACIG1096_RS10560.
- L-alanine + ATP + UDP-N-acetylmuramate -> ADP + H+ + phosphate + UDP-N-acetylmuramoyl-L-alanine in the cytosol. UDP-N-acetylmuramoyl-L-alanine synthetase (EC 6.3.2.8), encoded by SACIG1096_RS15625.
- ATP + D-Glutamate + UDP-N-acetylmuramoyl-L-alanine -> ADP + H+ + phosphate + UDP-N-acetylmuramoyl-L-alanyl-D-glutamate in the cytosol. UDP-N-acetylmuramoyl-L-alanyl-D-glutamate synthetase (EC 6.3.2.9), encoded by SACIG1096_RS12595.
- meso-2,6-Diaminoheptanedioate + ATP + UDP-N-acetylmuramoyl-L-alanyl-D-glutamate -> ADP + H+ + phosphate + UDP-N-acetylmuramoyl-L-alanyl-D-gamma-glutamyl-meso-2,6-diaminopimelate in the cytosol. UDP-N-acetylmuramoyl-L-alanyl-D-glutamyl-meso-2,6-diaminopimelate synthetase (EC 6.3.2.13), no gene assigned.
- D-Alanyl-D-alanine + ATP + UDP-N-acetylmuramoyl-L-alanyl-D-gamma-glutamyl-meso-2,6-diaminopimelate -> ADP + H+ + phosphate + UDP-N-acetylmuramoyl-L-alanyl-D-glutamyl-meso-2,6-diaminopimeloyl-D-alanyl-D-alanine in the cytosol. UDP-N-acetylmuramoyl-L-alanyl-D-glutamyl-meso-2,6-diaminopimeloyl-D-alanyl-D-alanine synthetase (EC 6.3.2.15), no gene assigned.
- Farnesyl diphosphate + 8 Isopentenyl diphosphate -> 8 Diphosphate + Undecaprenyl diphosphate in the cytosol. Undecaprenyl diphosphate synthase (EC 2.5.1.31), encoded by SACIG1096_RS12980.
- 2-Octaprenyl-6-methoxy-1,4-benzoquinone + S-Adenosyl-L-methionine -> 2-Octaprenyl-3-methyl-6-methoxy-1,4-benzoquinone + S-Adenosyl-L-homocysteine + H+ in the cytosol. URFGTT (EC 2.1.1.-), encoded by 931443.3.1946_13.peg or 931443.3.798_13.peg.